One subsystem of Bacteroides thetaiotaomicron 7330 (maitevs/proyecto_redes), a genome-scale metabolic model of Bacteroides thetaiotaomicron: 7 reactions.
The model file names no subsystems; reactions are grouped by the subsystem or pathway that their identifiers have in BiGG, VMH, KEGG or MetaCyc, so a group may be only a fragment of its pathway.

1. Iron (II) transport via ABC system, periplasmatic
   ATP-energy [cytosol] + Fe2+ [periplasm] + H2O [cytosol] => ADP [cytosol] + Fe2+ [cytosol] + H+ [cytosol] + phosphate [cytosol]

2. Iron (III) transport via ABC system, periplasmatic, EC 3.6.3.30
   ATP-energy [cytosol] + Fe3+ [periplasm] + H2O [cytosol] => ADP [cytosol] + Fe3+ [cytosol] + H+ [cytosol] + phosphate [cytosol]

3. Mercury (Hg+2) ABC transporter, periplasmatic
   ATP-energy [cytosol] + H2O [cytosol] + Hg2+ [cytosol] => ADP [cytosol] + H+ [cytosol] + Hg2+ [periplasm] + phosphate [cytosol]

4. Potassium proton antiporter irreversible, periplasmatic
   H+ [periplasm] + Potassium [cytosol] => H+ [cytosol] + Potassium [periplasm]

5. Sulfate transport in via proton symport, periplasmatic
   H+ [periplasm] + Sulfate [periplasm] <=> H+ [cytosol] + Sulfate [cytosol]

6. Zinc transport via ABC system, periplasmatic, EC 3.6.3.5
   ATP-energy [cytosol] + H2O [cytosol] + Zinc [periplasm] => ADP [cytosol] + H+ [cytosol] + phosphate [cytosol] + Zinc [cytosol]

7. Thiosulfate transport via ABC system, periplasmatic, EC 3.6.3.25
   ATP-energy [cytosol] + H2O [cytosol] + Thiosulfate(2-) [periplasm] => ADP [cytosol] + H+ [cytosol] + phosphate [cytosol] + Thiosulfate(2-) [cytosol]

Subsystem: Inorganic Ion Transport and Metabolism